A KEGG organism pathway
Organism: Enterobacter sp. T2 (Prokaryotes > Bacteria > Enterobacteria > Enterobacter)
Projected from a reference pathway through KEGG orthologs, so not all of it need apply to this organism.
Only part of this genome's gene assignments is listed here.

## Interactions and regulation (reference wiring, genes placed by orthology)
* iscS activates sseA.
* iscS activates tusA.
* tusA activates tusD.
* tusD activates tusC and tusE.
* tusE activates mnmA by binding.
* moaD binds moeB.
* moaD activates moaE.
* G0034_08795 [ynjE] is linked to iscS (relation type not given).
* iscS activates moeB.
* tusB activates tusC.
* iscS activates thiI.
* thiI binds thiF.
* thiS activates thiF.

## Genes
* mnmA (G0034_08600): tRNA 2-thiouridine(34) synthase MnmA [K00566; EC 2.8.1.13]
* sseA (G0034_17140): 3-mercaptopyruvate sulfurtransferase [K01011; EC 2.8.1.1, 2.8.1.2]
* thiF (G0034_01010): thiazole biosynthesis adenylyltransferase ThiF [K03148; EC 2.7.7.73]
* thiI (G0034_04860): tRNA 4-thiouridine(8) synthase ThiI [K03151; EC 2.8.1.4]
* thiS (G0034_01005): sulfur carrier protein [K03154]
* moaE (G0034_06700): molybdopterin synthase catalytic subunit MoaE [K03635; EC 2.8.1.12]
* moaD (G0034_06695): sulfur-carrier protein [K03636]
* moaC (G0034_06690): cyclic pyranopterin monophosphate synthase MoaC [K03637; EC 4.6.1.17]
* moaB (G0034_06685): molybdenum cofactor biosynthesis protein B [K03638; EC 2.7.7.75]
* moaA (G0034_06680): GTP 3',8-cyclase MoaA [K03639; EC 4.1.99.22]
* mog (G0034_03330): molybdopterin adenylyltransferase [K03831; EC 2.7.7.75]
* tusA (G0034_21490): tRNA 2-thiouridine synthesizing protein A [K04085; EC 2.8.1.-]
* iscS (G0034_17190): cysteine desulfurase [K04487; EC 2.8.1.7]
* tusD (G0034_21080): tRNA 2-thiouridine synthesizing protein D [K07235; EC 2.8.1.-]
* tusC (G0034_21075): tRNA 2-thiouridine synthesizing protein C [K07236]
* tusB (G0034_21070): tRNA 2-thiouridine synthesizing protein B [K07237]
* tusE (G0034_07730): tRNA 2-thiouridine synthesizing protein E [K11179; EC 2.8.1.-]
* G0034_08795: sulfurtransferase [K21028; EC 2.8.1.11]
* moeB (G0034_06955): molybdopterin-synthase adenylyltransferase MoeB [K21029; EC 2.7.7.80]

Name of this pathway: Sulfur relay system - Enterobacter sp. T2
KEGG pathway enz04122
Class: Genetic Information Processing > Folding, sorting and degradation

Ubiquitin and ubiquitin-like proteins (Ubls) are signalling messengers that control many cellular functions, such as cell proliferation, apoptosis, and DNA repair. It is suggested that Ub-protein modification evolved from prokaryotic sulfurtransfer systems. Molybdenum cofactor (Moco) and thiamin are sulfur-containing cofactors whose biosynthesis includes a key sulfur transfer step that uses unique sulfur carrier proteins, MoaD and ThiS. Ubiquitin, MoaD, and ThiS are all structurally related proteins whose C-termini are activated through adenylation by homologous E1-like enzymes. s2T biosynthesis may share similar chemistry with Moco and thiamin synthesis. In Saccharomyces cerevisiae, Urm1 and Uba4 function as part of a ubl protein conjugation system, though they have sequence homology to bacterial sulfur-transfer enzymes and the ability to function in sulfur transfer.
